KBase model GCF_000006605.1: Reactions with no subsystem (part 2 of 2)
Organism: Corynebacterium jeikeium K411
184 reactions and 174 genes.

reaction | equation | compartment | EC | gene rule | PMID
isoheptadecanoyl-lipoteichoic acid synthesis (n=24), linked, N-acetylglucosamine substituted | 24 UDP-N-acetylglucosamine + Isoheptadecanoyllipoteichoic acid (n=24), linked, unsubstituted <-> 24 UDP + Isoheptadecanoyllipoteichoic acid (n=24), linked, N-acetyl-D-glucosamine | cytosol | 2.7.8.- | JK_RS06910 | -
FACOAL140(ISO) | ATP + CoA + fa1 -> PPi + AMP + fa1coa | cytosol | 6.2.1.3 | JK_RS10445 and JK_RS07925 and JK_RS09780 and JK_RS08005 and JK_RS01510 and JK_RS01145 and JK_RS03125 and JK_RS02410 and JK_RS09065 | -
isotetradecanoyl-1-acylglycerol-3-phosphate O-acyltransferase | fa1coa + 1-isotetradecanoyl-sn-glycerol 3-phosphate -> CoA + H+ + 1,2-diisotetradecanoyl-sn-glycerol 3-phosphate | cytosol | 2.3.1.51 | JK_RS03800 and JK_RS00640 and JK_RS09935 | -
isotetradecanoyl-phosphatidate cytidylyltransferase | CTP + 1,2-diisotetradecanoyl-sn-glycerol 3-phosphate <-> PPi + H+ + CDP-1,2-diisotetradecanoylglycerol | cytosol | 2.7.7.41 | JK_RS06055 | -
isotetradecanoyl-CDPdiacylglycerol:sn-glycerol-3-phosphate 3-phosphatidyltransferase | Glycerol-3-phosphate + CDP-1,2-diisotetradecanoylglycerol <-> CMP + Diisotetradecanoylphosphatidylglycerophosphate | cytosol | 2.7.8.5 | JK_RS05495 and JK_RS05825 | -
isotetradecanoyl-lipoteichoic acid synthesis (n=24), linked, glucose substituted | 24 UDP-glucose + Isotetradecanoyllipoteichoic acid (n=24), linked, unsubstituted <-> 24 UDP + Isotetradecanoyllipoteichoic acid (n=24), linked, glucose substituted | cytosol | 2.4.1.52 | JK_RS03790 | -
Glycerone phosphate phosphohydrolase (alkaline optimum) | H2O + Glycerone-phosphate -> Phosphate + Glycerone | cytosol | 3.1.3.1, 3.1.3.2 | JK_RS06550 | -
FACOAL170(ISO) | ATP + CoA + fa11 -> PPi + AMP + fa11coa | cytosol | 6.2.1.3 | JK_RS10445 and JK_RS07925 and JK_RS09780 and JK_RS08005 and JK_RS01510 and JK_RS01145 and JK_RS03125 and JK_RS02410 and JK_RS09065 | -
isoheptadecanoyl-1-acylglycerol-3-phosphate O-acyltransferase | fa11coa + 1-isoheptadecanoyl-sn-glycerol 3-phosphate -> CoA + H+ + 1,2-diisoheptadecanoyl-sn-glycerol 3-phosphate | cytosol | 2.3.1.51 | JK_RS03800 and JK_RS00640 and JK_RS09935 | -
isoheptadecanoyl-phosphatidate cytidylyltransferase | CTP + 1,2-diisoheptadecanoyl-sn-glycerol 3-phosphate <-> PPi + H+ + CDP-1,2-diisoheptadecanoylglycerol | cytosol | 2.7.7.41 | JK_RS06055 | -
isoheptadecanoyl-CDPdiacylglycerol:sn-glycerol-3-phosphate 3-phosphatidyltransferase | Glycerol-3-phosphate + CDP-1,2-diisoheptadecanoylglycerol <-> CMP + Diisoheptadecanoylphosphatidylglycerophosphate | cytosol | 2.7.8.5 | JK_RS05495 and JK_RS05825 | -
isoheptadecanoyl-Phosphatidylglycerophosphate phosphohydrolase | H2O + Diisoheptadecanoylphosphatidylglycerophosphate -> Phosphate + H+ + Diisoheptadecanoylphosphatidylglycerol | cytosol | 3.1.3.27 | - | -
isoheptadecanoyl-CDPdiacylglycerol-serine O-phosphatidyltransferase | L-Serine + CDP-1,2-diisoheptadecanoylglycerol -> CMP + 2 H+ + Diisoheptadecanoylphosphatidylserine | cytosol | 2.7.8.8 | - | -
isoheptadecanoyl-phosphatidylserine decarboxylase | 2 H+ + Diisoheptadecanoylphosphatidylserine -> CO2 + Diisoheptadecanoylphosphatidylethanolamine | cytosol | 4.1.1.65 | - | -
isoheptadecanoyl-glycerol-3-phosphate O-acyltransferase | Glycerol-3-phosphate + fa11coa -> CoA + 1-isoheptadecanoyl-sn-glycerol 3-phosphate | cytosol | 2.3.1.15 | - | -
isohexadecanoyl-lipoteichoic acid synthesis (n=24), linked, glucose substituted | 24 UDP-glucose + Isohexadecanoyllipoteichoic acid (n=24), linked, unsubstituted <-> 24 UDP + Isohexadecanoyllipoteichoic acid (n=24), linked, glucose substituted | cytosol | 2.4.1.52 | JK_RS03790 | -
isoheptadecanoyl-lipoteichoic acid synthesis (n=24), linked, glucose substituted | 24 UDP-glucose + Isoheptadecanoyllipoteichoic acid (n=24), linked, unsubstituted <-> 24 UDP + Isoheptadecanoyllipoteichoic acid (n=24), linked, glucose substituted | cytosol | 2.4.1.52 | JK_RS03790 | -
stearoyl-lipoteichoic acid synthesis (n=24), linked, N-acetylglucosamine substituted | 24 UDP-N-acetylglucosamine + Stearoyllipoteichoic acid (n=24), linked, unsubstituted <-> 24 UDP + Stearoyllipoteichoic acid (n=24), linked, N-acetyl-D-glucosamine | cytosol | 2.7.8.- | JK_RS06910 | -
FACOAL150(ISO) | ATP + CoA + fa3 -> PPi + AMP + fa3coa | cytosol | 6.2.1.3 | JK_RS10445 and JK_RS07925 and JK_RS09780 and JK_RS08005 and JK_RS01510 and JK_RS01145 and JK_RS03125 and JK_RS02410 and JK_RS09065 | -
isopentadecanoyl-1-acylglycerol-3-phosphate O-acyltransferase | fa3coa + 1-isopentadecanoyl-sn-glycerol 3-phosphate -> CoA + H+ + 1,2-diisopentadecanoyl-sn-glycerol 3-phosphate | cytosol | 2.3.1.51 | JK_RS03800 and JK_RS00640 and JK_RS09935 | -
isopentadecanoyl-phosphatidate cytidylyltransferase | CTP + 1,2-diisopentadecanoyl-sn-glycerol 3-phosphate <-> PPi + H+ + CDP-1,2-diisopentadecanoylglycerol | cytosol | 2.7.7.41 | JK_RS06055 | -
isopentadecanoyl-CDPdiacylglycerol:sn-glycerol-3-phosphate 3-phosphatidyltransferase | Glycerol-3-phosphate + CDP-1,2-diisopentadecanoylglycerol <-> CMP + Diisopentadecanoylphosphatidylglycerophosphate | cytosol | 2.7.8.5 | JK_RS05495 and JK_RS05825 | -
Dihydrolipoamide:NAD+ oxidoreductase | NAD + Dihydrolipoamide <-> NADH + H+ + Lipoamide | cytosol | 1.8.1.4 | JK_RS09885 | -
isohexadecanoyl-lipoteichoic acid synthesis (n=24), linked, N-acetylglucosamine substituted | 24 UDP-N-acetylglucosamine + Isohexadecanoyllipoteichoic acid (n=24), linked, unsubstituted <-> 24 UDP + Isohexadecanoyllipoteichoic acid (n=24), linked, N-acetyl-D-glucosamine | cytosol | 2.7.8.- | JK_RS06910 | -
myristoyl-1-acylglycerol-3-phosphate O-acyltransferase | H+ + Myristoyl-CoA + 1-tetradecanoyl-sn-glycerol 3-phosphate -> CoA + 1,2-ditetradecanoyl-sn-glycerol 3-phosphate | cytosol | 2.3.1.51 | JK_RS03800 and JK_RS00640 and JK_RS09935 | -
6-methyl-3-oxo-heptanoyl-ACP:NADP+ oxidoreductase | NADPH + H+ + 6-methyl-3-oxo-heptanoyl-ACP <-> NADP + 6-methyl-3-hydroxy-heptanoyl-ACP | cytosol | 1.1.1.0 | JK_RS08455 and JK_RS04280 | -
1,4-alpha-glucan-branching enzyme | Phosphate + Glycogen <-> Glucose-1-phosphate + glycogen(n-1) | cytosol | - | JK_RS06515 | -
rxn04133 | H2O + 5-Hydroxyisourate -> CO2 + H+ + Allantoin | cytosol | - | - | -
Acetamide amidohydrolase | H2O + Acetamide -> NH3 + Acetate | cytosol | 3.5.1.4 | JK_RS00980 | -
stearoyl-lipoteichoic acid synthesis (n=24), linked, glucose substituted | 24 UDP-glucose + Stearoyllipoteichoic acid (n=24), linked, unsubstituted <-> 24 UDP + Stearoyllipoteichoic acid (n=24), linked, glucose substituted | cytosol | 2.4.1.52 | JK_RS03790 | -
myristoyl-lipoteichoic acid synthesis (n=24), linked, N-acetylglucosamine substituted | 24 UDP-N-acetylglucosamine + Myristoyllipoteichoic acid (n=24), linked, unsubstituted <-> 24 UDP + Myristoyllipoteichoic acid (n=24), linked, N-acetyl-D-glucosamine | cytosol | 2.7.8.- | JK_RS06910 | -
protein-dithiol:NADP+ oxidoreductase | NADP + Protein dithiol <-> NADPH + H+ + Protein disulfide | cytosol | 1.8.1.8 | JK_RS08765 and JK_RS07800 and JK_RS10605 and JK_RS05975 and JK_RS00885 and JK_RS03805 and JK_RS10660 and JK_RS01595 and JK_RS06040 and JK_RS07180 | -
Cystathionine L-homocysteine-lyase (deaminating) | H2O + Cystathionine -> NH3 + Pyruvate + Homocysteine | cytosol | 4.4.1.8 | JK_RS03100 | -
2-Acetolactate pyruvate-lyase (carboxylating) | TPP + ALCTT <-> Pyruvate + 2-Hydroxyethyl-ThPP | cytosol | 2.2.1.6 | JK_RS06685 and JK_RS06690 | -
(S)-2-Aceto-2-hydroxybutanoate pyruvate-lyase (carboxylating) | 2-Oxobutyrate + 2-Hydroxyethyl-ThPP <-> TPP + 2-Aceto-2-hydroxybutanoate | cytosol | 2.2.1.6 | JK_RS06685 and JK_RS06690 | -
2-Methylpropanoyl-CoA:oxygen 2,3-oxidoreductase | O2 + 2 Isobutyryl-CoA -> 2 H2O + 2 Methacrylyl-CoA | cytosol | 1.3.99.2 | JK_RS07585 and JK_RS07500 and JK_RS01495 | -
12-methyl-3-oxo-tridecanoyl-ACP:NADP+ oxidoreductase | NADPH + H+ + 12-methyl-3-oxo-tridecanoyl-ACP <-> NADP + 12-methyl-3-hydroxy-tridecanoyl-ACP | cytosol | 1.1.1.0 | JK_RS08455 and JK_RS04280 | -
isotetradecanoyl-lipoteichoic acid synthesis (n=24), linked, N-acetylglucosamine substituted | 24 UDP-N-acetylglucosamine + Isotetradecanoyllipoteichoic acid (n=24), linked, unsubstituted <-> 24 UDP + Isotetradecanoyllipoteichoic acid (n=24), linked, N-acetyl-D-glucosamine | cytosol | 2.7.8.- | JK_RS06910 | -
palmitoyl-1-acylglycerol-3-phosphate O-acyltransferase | Palmitoyl-CoA + 1-hexadecanoyl-sn-glycerol 3-phosphate -> CoA + 1,2-dihexadecanoyl-sn-glycerol 3-phosphate | cytosol | 2.3.1.51 | JK_RS03800 and JK_RS00640 and JK_RS09935 | -
2-octaprenyl-6-methoxyphenol hydroxylase | O2 + 2-Octaprenyl-6-methoxyphenol -> H2O + 2-Octaprenyl-6-methoxy-1,4-benzoquinone | cytosol | - | - | -
4-hydroxy-benzyl-alcohol dehydrogenase | NAD + 4-Hydroxy-benzylalcohol -> NADH + H+ + p-Hydroxybenzaldehyde | cytosol | - | - | -
Adenosine 3',5'-bisphosphate 3'-phosphohydrolase | H2O + Adenosine 3-5-bisphosphate -> Phosphate + AMP | cytosol | 3.1.3.7 | - | -
2-octaprenylphenol hydroxylase | O2 + 2 2-Octaprenylphenol -> 2 2-Octaprenyl-6-hydroxyphenol | cytosol | - | - | -
Methyltransferase | S-Adenosyl-L-methionine + Tetrahydropteroyltri-L-glutamate -> S-Adenosyl-homocysteine + H+ + 5-Methyltetrahydropteroyltri-L-glutamate | cytosol | 2.1.1.- | JK_RS01195 | -
13-methyl-3-oxo-tetra-decanoyl-ACP:NADP+ oxidoreductase | NADPH + H+ + 13-methyl-3-oxo-tetra-decanoyl-ACP <-> NADP + 13-methyl-3-hydroxy-tetra-decanoyl-ACP | cytosol | 1.1.1.0 | JK_RS08455 and JK_RS04280 | -
13-methyl-3-hydroxy-tetra-decanoyl-ACP hydro-lyase | 13-methyl-3-hydroxy-tetra-decanoyl-ACP -> H2O + 13-methyl-trans-tetra-dec-2-enoyl-ACP | cytosol | 4.2.1.0 | - | -
13-methyl-trans-tetra-dec-2-enoyl-ACP:NAD+ oxidoreductase (A-specific) | NADH + H+ + 13-methyl-trans-tetra-dec-2-enoyl-ACP -> NAD + 13-methyl-tetra-decanoyl-ACP | cytosol | 1.3.1.0 | - | -
13-methyl-tetra-decanoyl-ACP:malonyl-[acyl-carrier-protein] C-acyltransferase (decarboxylating) | Malonyl-acyl-carrierprotein- + 13-methyl-tetra-decanoyl-ACP -> CO2 + ACP + 15-methyl-3-oxo-hexa-decanoyl-ACP | cytosol | 2.3.1.0 | - | -
3-methylbutanoyl-CoA:[acyl-carrier-protein] transferase | Isovaleryl-CoA + ACP -> CoA + H+ + isovaleryl-ACP | cytosol | 2.3.1.0 | - | -
3-methylbutanoyl-ACP:malonyl-[acyl-carrier-protein] C-acyltransferase (decarboxylating) | Malonyl-acyl-carrierprotein- + isovaleryl-ACP -> CO2 + ACP + 5-methyl-3-oxo-hexanoyl-ACP | cytosol | 2.3.1.0 | - | -
[Acyl-carrier-protein] acetyltransferase | Myristoyl-CoA + ACP -> CoA + Myristoyl-ACP | cytosol | - | - | -
2-methylbutanoyl-CoA:[acyl-carrier-protein] transferase | 2-Methylbutyryl-CoA + ACP -> CoA + H+ + 2-methylbutyryl-ACP | cytosol | 2.3.1.0 | - | -
4-methyl-3-oxo-hexanoyl-ACP:malonyl-[acyl-carrier-protein] C-acyltransferase (decarboxylating) | Malonyl-acyl-carrierprotein- + 2-methylbutyryl-ACP -> CO2 + ACP + 4-methyl-3-oxo-hexanoyl-ACP | cytosol | 2.3.1.0 | - | -
4-methyl-3-oxo-hexanoyl-ACP:NADP+ oxidoreductase | NADPH + H+ + 4-methyl-3-oxo-hexanoyl-ACP <-> NADP + 4-methyl-3-hydroxy-hexanoyl-ACP | cytosol | 1.1.1.0 | JK_RS08455 and JK_RS04280 | -
4-methyl-3-hydroxy-hexanoyl-ACP hydro-lyase | 4-methyl-3-hydroxy-hexanoyl-ACP -> H2O + 4-methyl-trans-hex-2-enoyl-ACP | cytosol | 4.2.1.0 | - | -
4-methyl-trans-hex-2-enoyl-ACP:NADP+ oxidoreductase (A-specific) | NADPH + H+ + 4-methyl-trans-hex-2-enoyl-ACP -> NADP + 4-methyl-hexanoyl-ACP | cytosol | 1.3.1.0 | - | -
4-methyl-hexanoyl-ACP:malonyl-[acyl-carrier-protein] C-acyltransferase (decarboxylating) | Malonyl-acyl-carrierprotein- + 4-methyl-hexanoyl-ACP -> CO2 + ACP + 6-methyl-3-oxo-octanoyl-ACP | cytosol | 2.3.1.0 | - | -
6-methyl-3-oxo-octanoyl-ACP:NADP+ oxidoreductase | NADPH + H+ + 6-methyl-3-oxo-octanoyl-ACP <-> NADP + 6-methyl-3-hydroxy-octanoyl-ACP | cytosol | 1.1.1.0 | JK_RS08455 and JK_RS04280 | -
6-methyl-3-hydroxy-octanoyl-ACP hydro-lyase | 6-methyl-3-hydroxy-octanoyl-ACP -> H2O + 6-methyl-trans-oct-2-enoyl-ACP | cytosol | 4.2.1.0 | - | -
6-methyl-trans-oct-2-enoyl-ACP:NAD+ oxidoreductase (A-specific) | NADH + H+ + 6-methyl-trans-oct-2-enoyl-ACP -> NAD + 6-methyl-octanoyl-ACP | cytosol | 1.3.1.0 | - | -
6-methyl-octanoyl-ACP:malonyl-[acyl-carrier-protein] C-acyltransferase (decarboxylating) | Malonyl-acyl-carrierprotein- + 6-methyl-octanoyl-ACP -> CO2 + ACP + 8-methyl-3-oxo-decanoyl-ACP | cytosol | 2.3.1.0 | - | -
8-methyl-3-oxo-decanoyl-ACP:NADP+ oxidoreductase | NADPH + H+ + 8-methyl-3-oxo-decanoyl-ACP <-> NADP + 8-methyl-3-hydroxy-decanoyl-ACP | cytosol | 1.1.1.0 | JK_RS08455 and JK_RS04280 | -
8-methyl-3-hydroxy-decanoyl-ACP hydro-lyase | 8-methyl-3-hydroxy-decanoyl-ACP -> H2O + 8-methyl-trans-dec-2-enoyl-ACP | cytosol | 4.2.1.0 | - | -
8-methyl-trans-dec-2-enoyl-ACP:NAD+ oxidoreductase (A-specific) | NADH + H+ + 8-methyl-trans-dec-2-enoyl-ACP -> NAD + 8-methyl-decanoyl-ACP | cytosol | 1.3.1.0 | - | -
8-methyl-decanoyl-ACP:malonyl-[acyl-carrier-protein] C-acyltransferase (decarboxylating) | Malonyl-acyl-carrierprotein- + 8-methyl-decanoyl-ACP -> CO2 + ACP + 10-methyl-3-oxo-dodecanoyl-ACP | cytosol | 2.3.1.0 | - | -
10-methyl-3-oxo-dodecanoyl-ACP:NADP+ oxidoreductase | NADPH + H+ + 10-methyl-3-oxo-dodecanoyl-ACP <-> NADP + 10-methyl-3-hydroxy-dodecanoyl-ACP | cytosol | 1.1.1.0 | JK_RS08455 and JK_RS04280 | -
10-methyl-3-hydroxy-dodecanoyl-ACP hydro-lyase | 10-methyl-3-hydroxy-dodecanoyl-ACP -> H2O + 10-methyl-trans-dodec-2-enoyl-ACP | cytosol | 4.2.1.0 | - | -
10-methyl-trans-dodec-2-enoyl-ACP:NADP+ oxidoreductase (A-specific) | NADPH + H+ + 10-methyl-trans-dodec-2-enoyl-ACP -> NADP + 10-methyl-dodecanoyl-ACP | cytosol | 1.3.1.0 | - | -
10-methyl-dodecanoyl-ACP:malonyl-[acyl-carrier-protein] C-acyltransferase (decarboxylating) | Malonyl-acyl-carrierprotein- + 10-methyl-dodecanoyl-ACP -> CO2 + ACP + 12-methyl-3-oxo-tetra-decanoyl-ACP | cytosol | 2.3.1.0 | - | -
12-methyl-3-oxo-tetra-decanoyl-ACP:NADP+ oxidoreductase | NADPH + H+ + 12-methyl-3-oxo-tetra-decanoyl-ACP <-> NADP + 12-methyl-3-hydroxy-tetra-decanoyl-ACP | cytosol | 1.1.1.0 | JK_RS08455 and JK_RS04280 | -
12-methyl-3-hydroxy-tetra-decanoyl-ACP hydro-lyase | 12-methyl-3-hydroxy-tetra-decanoyl-ACP -> H2O + 12-methyl-trans-tetra-dec-2-enoyl-ACP | cytosol | 4.2.1.0 | - | -
12-methyl-trans-tetra-dec-2-enoyl-ACP:NAD+ oxidoreductase (A-specific) | NADH + H+ + 12-methyl-trans-tetra-dec-2-enoyl-ACP -> NAD + 12-methyl-tetra-decanoyl-ACP | cytosol | 1.3.1.0 | - | -
12-methyl-tetra-decanoyl-ACP:malonyl-[acyl-carrier-protein] C-acyltransferase (decarboxylating) | Malonyl-acyl-carrierprotein- + 12-methyl-tetra-decanoyl-ACP -> CO2 + ACP + 14-methyl-3-oxo-hexa-decanoyl-ACP | cytosol | 2.3.1.0 | - | -
14-methyl-3-oxo-hexa-decanoyl-ACP:NADP+ oxidoreductase | NADPH + H+ + 14-methyl-3-oxo-hexa-decanoyl-ACP <-> NADP + 14-methyl-3-hydroxy-hexa-decanoyl-ACP | cytosol | 1.1.1.0 | JK_RS08455 and JK_RS04280 | -
14-methyl-3-hydroxy-hexa-decanoyl-ACP hydro-lyase | 14-methyl-3-hydroxy-hexa-decanoyl-ACP -> H2O + 14-methyl-trans-hexa-dec-2-enoyl-ACP | cytosol | 4.2.1.0 | - | -
14-methyl-trans-hexa-dec-2-enoyl-ACP:NADP+ oxidoreductase (A-specific) | NADPH + H+ + 14-methyl-trans-hexa-dec-2-enoyl-ACP -> NADP + 14-methyl-hexa-decanoyl-ACP | cytosol | 1.3.1.0 | - | -
14-methyl-hexa-decanoyl-ACP:[acyl-carrier-protein] transferase | CoA + 2 H+ + 14-methyl-hexa-decanoyl-ACP -> fa12coa + ACP | cytosol | 2.3.1.0 | - | -
5-methyl-3-oxo-hexanoyl-ACP:NADP+ oxidoreductase | NADPH + H+ + 5-methyl-3-oxo-hexanoyl-ACP <-> NADP + 5-methyl-3-hydroxy-hexanoyl-ACP | cytosol | 1.1.1.0 | JK_RS08455 and JK_RS04280 | -
5-methyl-3-hydroxy-hexanoyl-ACP hydro-lyase | 5-methyl-3-hydroxy-hexanoyl-ACP -> H2O + 5-methyl-trans-hex-2-enoyl-ACP | cytosol | 4.2.1.0 | - | -
5-methyl-trans-hex-2-enoyl-ACP:NADP+ oxidoreductase (A-specific) | NADPH + H+ + 5-methyl-trans-hex-2-enoyl-ACP -> NADP + 5-methyl-hexanoyl-ACP | cytosol | 1.3.1.0 | - | -
5-methyl-hexanoyl-ACP:malonyl-[acyl-carrier-protein] C-acyltransferase (decarboxylating) | Malonyl-acyl-carrierprotein- + 5-methyl-hexanoyl-ACP -> CO2 + ACP + 7-methyl-3-oxo-octanoyl-ACP | cytosol | 2.3.1.0 | - | -
7-methyl-3-oxo-octanoyl-ACP:NADP+ oxidoreductase | NADPH + H+ + 7-methyl-3-oxo-octanoyl-ACP <-> NADP + 7-methyl-3-hydroxy-octanoyl-ACP | cytosol | 1.1.1.0 | JK_RS08455 and JK_RS04280 | -
7-methyl-3-hydroxy-octanoyl-ACP hydro-lyase | 7-methyl-3-hydroxy-octanoyl-ACP -> H2O + 7-methyl-trans-oct-2-enoyl-ACP | cytosol | 4.2.1.0 | - | -
7-methyl-trans-oct-2-enoyl-ACP:NADP+ oxidoreductase (A-specific) | NADPH + H+ + 7-methyl-trans-oct-2-enoyl-ACP -> NADP + 7-methyl-octanoyl-ACP | cytosol | 1.3.1.0 | - | -
7-methyl-octanoyl-ACP:malonyl-[acyl-carrier-protein] C-acyltransferase (decarboxylating) | Malonyl-acyl-carrierprotein- + 7-methyl-octanoyl-ACP -> CO2 + ACP + 9-methyl-3-oxo-decanoyl-ACP | cytosol | 2.3.1.0 | - | -
9-methyl-3-oxo-decanoyl-ACP:NADP+ oxidoreductase | NADPH + H+ + 9-methyl-3-oxo-decanoyl-ACP <-> NADP + 9-methyl-3-hydroxy-decanoyl-ACP | cytosol | 1.1.1.0 | JK_RS08455 and JK_RS04280 | -
9-methyl-3-hydroxy-decanoyl-ACP hydro-lyase | 9-methyl-3-hydroxy-decanoyl-ACP -> H2O + 9-methyl-trans-dec-2-enoyl-ACP | cytosol | 4.2.1.0 | - | -
9-methyl-trans-dec-2-enoyl-ACP:NAD+ oxidoreductase (A-specific) | NADH + H+ + 9-methyl-trans-dec-2-enoyl-ACP -> NAD + 9-methyl-decanoyl-ACP | cytosol | 1.3.1.0 | - | -
9-methyl-decanoyl-ACP:malonyl-[acyl-carrier-protein] C-acyltransferase (decarboxylating) | Malonyl-acyl-carrierprotein- + 9-methyl-decanoyl-ACP -> CO2 + ACP + 11-methyl-3-oxo-dodecanoyl-ACP | cytosol | 2.3.1.0 | - | -
11-methyl-3-oxo-dodecanoyl-ACP:NADP+ oxidoreductase | NADPH + H+ + 11-methyl-3-oxo-dodecanoyl-ACP <-> NADP + 11-methyl-3-hydroxy-dodecanoyl-ACP | cytosol | 1.1.1.0 | JK_RS08455 and JK_RS04280 | -
11-methyl-3-hydroxy-dodecanoyl-ACP hydro-lyase | 11-methyl-3-hydroxy-dodecanoyl-ACP -> H2O + 11-methyl-trans-dodec-2-enoyl-ACP | cytosol | 4.2.1.0 | - | -
11-methyl-trans-dodec-2-enoyl-ACP:NAD+ oxidoreductase (A-specific) | NADH + H+ + 11-methyl-trans-dodec-2-enoyl-ACP -> NAD + 11-methyl-dodecanoyl-ACP | cytosol | 1.3.1.0 | - | -
11-methyl-dodecanoyl-ACP:malonyl-[acyl-carrier-protein] C-acyltransferase (decarboxylating) | Malonyl-acyl-carrierprotein- + 11-methyl-dodecanoyl-ACP -> CO2 + ACP + 13-methyl-3-oxo-tetra-decanoyl-ACP | cytosol | 2.3.1.0 | - | -
15-methyl-3-oxo-hexa-decanoyl-ACP:NADP+ oxidoreductase | NADPH + H+ + 15-methyl-3-oxo-hexa-decanoyl-ACP <-> NADP + 15-methyl-3-hydroxy-hexa-decanoyl-ACP | cytosol | 1.1.1.0 | JK_RS08455 and JK_RS04280 | -
15-methyl-3-hydroxy-hexa-decanoyl-ACP hydro-lyase | 15-methyl-3-hydroxy-hexa-decanoyl-ACP -> H2O + 15-methyl-trans-hexa-dec-2-enoyl-ACP | cytosol | 4.2.1.0 | - | -
15-methyl-trans-hexa-dec-2-enoyl-ACP:NADP+ oxidoreductase (A-specific) | NADPH + H+ + 15-methyl-trans-hexa-dec-2-enoyl-ACP -> NADP + 15-methyl-hexa-decanoyl-ACP | cytosol | 1.3.1.0 | - | -
15-methyl-hexa-decanoyl-ACP:[acyl-carrier-protein] transferase | CoA + 2 H+ + 15-methyl-hexa-decanoyl-ACP -> fa11coa + ACP | cytosol | 2.3.1.0 | - | -
peptide-methionine:thioredoxin-disulfide S-oxidoreductase | H2O + trdox + Peptide-L-methionine <-> trdrd + Peptide-L-methionine (R)-S-oxide | cytosol | 1.8.4.12 | JK_RS05570 | -
hydrogen peroxide reductase (thioredoxin) | H2O2 + trdrd -> 2 H2O + trdox | cytosol | 1.11.1.- | JK_RS10515 and JK_RS10705 | -
S-Adenosyl-L-methionine hydrolase | H+ + 5-Methylthioadenosine + L-Homoserine -> H2O + S-Adenosyl-L-methionine | cytosol | 3.3.1.2 | - | -
Spermidine synthase | S-Adenosyl-L-methionine + Putrescine -> CO2 + 5-Methylthioadenosine + Spermidine | cytosol | - | - | -